One subsystem of Model Exported from COBRA Toolbox (emilpaulitz/PCM), a genome-scale metabolic model of Arabidopsis thaliana: 6 reactions and 17 genes.

- H2O, water + Fructose 1,6-bisphosphate → Orthophosphate + 2 H+, proton + D-Fructose 6-phosphate in the chloroplast. D-Fructose-1,6-bisphosphate 1-phosphohydrolase (EC 3.1.3.11), encoded by EZV62_016560 or lcl_VAHF01000007.1_prot_TXG58731.1_1275.
- Fructose 1,6-bisphosphate ⇌ 4 H+, proton + Dihydroxyacetone phosphate + Glyceraldehyde 3-phosphate in the chloroplast. D-fructose-1,6-bisphosphate D-glyceraldehyde-3-phosphate-lyase (glycerone-phosphate-forming) (EC 4.1.2.13), encoded by EZV62_011649 or EZV62_018593 or lcl_VAHF01000004.1_prot_TXG64655.1_2231 or lcl_VAHF01000008.1_prot_TXG57280.1_1550.
- alpha-D-Glucose 6-phosphate ⇌ D-Fructose 6-phosphate in the chloroplast. alpha-D-Glucose 6-phosphate ketol-isomerase (EC 5.3.1.9), encoded by EZV62_021865.
- UDP-Glucose + D-Fructose 6-phosphate → Uridine diphosphate + H+, proton + Sucrose 6'-phosphate in the chloroplast. UDP-glucose:D-fructose-6-phosphate 2-alpha-D-glucosyltransferase (EC 2.4.1.14), encoded by Potri.018G124700 or Potri.018G025100 or Potri.006G064300 or Potri.017G057800 or Potri.013G095500 or Potri.001G317600. Evidence and GPR from Uniprot or BRENDA
- H2O, water + Sucrose 6'-phosphate → Orthophosphate + 2 H+, proton + Sucrose in the chloroplast. sucrose-6F-phosphate phosphohydrolase (EC 3.1.3.24), encoded by Potri.006G199800 or Potri.008G013300 or Potri.016G066100. Evidence and GPR from Uniprot or BRENDA
- Adenosine 5-triphosphate + 3-Phosphoglycerate ⇌ Adenosine 5-diphosphate + 3-Phospho-D-glyceroyl phosphate in the chloroplast. ATP:3-phospho-D-glycerate 1-phosphotransferase (EC 2.7.2.3), encoded by lcl_VAHF01000002.1_prot_TXG71303.1_3160.

Genes: EZV62_016560, lcl_VAHF01000007.1_prot_TXG58731.1_1275, EZV62_011649, EZV62_018593, lcl_VAHF01000004.1_prot_TXG64655.1_2231, lcl_VAHF01000008.1_prot_TXG57280.1_1550, lcl_VAHF01000002.1_prot_TXG71303.1_3160, EZV62_021865, Potri.006G199800, Potri.008G013300, Potri.016G066100, Potri.018G124700, Potri.018G025100, Potri.006G064300, Potri.017G057800, Potri.013G095500, Potri.001G317600

Subsystem: MetaCyc:sucrose biosynthesis I (from photosynthesis)